One subsystem of KBase model GCF_000025485.1, a genome-scale metabolic model of Allochromatium vinosum DSM 180: 9 reactions and 7 genes.
The model file names no subsystems; reactions are grouped by the subsystem or pathway that their identifiers have in BiGG, VMH, KEGG or MetaCyc, so a group may be only a fragment of its pathway.

- L-2-Amino-6-oxopimelate => H2O + H+ + tetrahydrodipicolinate in the cytosol. rxn03012 (EC 3.5.99.-), no gene assigned. KEGG R04336.
- CoA + N-Succinyl-L-2-amino-6-oxopimelate => H2O + Succinyl-CoA + tetrahydrodipicolinate in the cytosol. Succinyl-CoA:2,3,4,5-tetrahydropyridine-2,6-dicarboxylate N-succinyltransferase (EC 2.3.1.117), encoded by ALVIN_RS02045. KEGG R04365.
- H2O + Acetyl-CoA + 2-Oxoglutarate => CoA + H+ + Homocitrate in the cytosol. acetyl-CoA:2-oxoglutarate C-acetyltransferase (thioester-hydrolysing, carboxymethyl forming) (EC 2.3.3.14, 4.1.3.21), encoded by ALVIN_RS07410. KEGG R00271.
- H2O + N-Succinyl-L-2,6-diaminopimelate <=> Succinate + LL-2,6-Diaminopimelate in the cytosol. N-Succinyl-LL-2,6-diaminoheptanedioate amidohydrolase (EC 3.5.1.18), encoded by ALVIN_RS02050. KEGG R02734.
- LL-2,6-Diaminopimelate <=> meso-2,6-Diaminopimelate in the cytosol. LL-2,6-Diaminoheptanedioate 2-epimerase (EC 5.1.1.7), encoded by ALVIN_RS10415. KEGG R02735.
- ATP + meso-2,6-Diaminopimelate + UDP-N-acetylmuramoyl-L-alanyl-D-glutamate => ADP + Phosphate + H+ + UDP-N-acetylmuramoyl-L-alanyl-D-gamma-glutamyl-meso-2-6-diaminopimelate in the cytosol. UDP-N-acetylmuramoyl-L-alanyl-D-glutamate:(L)-meso-2,6-diaminoheptanedioate gamma-ligase (ADP-forming) (EC 6.3.2.13), encoded by ALVIN_RS02125. KEGG R02788.
- ATP + Ala-Ala + UDP-N-acetylmuramoyl-L-alanyl-D-gamma-glutamyl-meso-2-6-diaminopimelate => ADP + Phosphate + H+ + UDP-N-acetylmuramoyl-L-alanyl-D-glutamyl-6-carboxy-L-lysyl-D-alanyl- D-alanine in the cytosol. UDP-N-acetylmuramoyl-L-alanyl-D-glutamyl-meso-2,6-diaminoheptanedioate:D-alanyl-D-alanine ligase(ADP-forming) (EC 6.3.2.10, 6.3.2.15), no gene assigned. KEGG R04617.
- H+ + meso-2,6-Diaminopimelate => CO2 + L-Lysine in the cytosol. meso-2,6-diaminoheptanedioate carboxy-lyase (L-lysine-forming) (EC 4.1.1.20), encoded by ALVIN_RS08985 and ALVIN_RS10405. KEGG R00451.
- NADPH + H+ + Dihydrodipicolinate => NADP + tetrahydrodipicolinate in the cytosol. 2,3,4,5-Tetrahydrodipicolinate:NADP+ oxidoreductase (EC 1.3.1.26), no gene assigned. KEGG R04199.

Subsystem: Lysine biosynthesis